# Purine metabolism - Anabaena sp. YBS01
KEGG pathway ann00230
Organism: Anabaena sp. YBS01 (Prokaryotes > Bacteria > Cyanobacteriota > Anabaena)
Projected from a reference pathway through KEGG orthologs, so not all of it need apply to this organism.
Only part of this genome's gene assignments is listed here.
Class: Metabolism > Nucleotide metabolism

## Adenine ribonucleotide biosynthesis, IMP => ADP,ATP (module M00049, complete in this genome)
1) IMP => N6-(1,2-Dicarboxyethyl)-AMP. Reaction R01135.
2) N6-(1,2-Dicarboxyethyl)-AMP => AMP. N6-(1,2-Dicarboxyethyl)-AMP <=> Fumarate + AMP (R01083, EC 4.3.2.2). Catalysed by adenylosuccinate lyase: EH233_06185.
3) AMP <=> ADP. Reaction R00127 or R00333.
4) ADP <=> ATP. ATP + NDP <=> ADP + Nucleoside triphosphate (R00331, EC 2.7.4.6). Catalysed by nucleoside-diphosphate kinase: EH233_11370.

## Adenine ribonucleotide degradation, AMP => Urate (module M00958, partly present)
1) AMP => IMP. Reaction R00181.
2) IMP => Inosine. IMP + H2O <=> Inosine + Orthophosphate (R01126, EC 3.1.3.5). Catalysed by 5'/3'-nucleotidase: surE (EH233_20525); 5'-nucleotidase / UDP-sugar diphosphatase: EH233_03620.
3) From the substrate of step 1: AMP => Adenosine. AMP + H2O <=> Adenosine + Orthophosphate (R00183, EC 3.1.3.5). Catalysed by 5'/3'-nucleotidase: surE; 5'-nucleotidase / UDP-sugar diphosphatase: EH233_03620.
4) Adenosine => Inosine. Adenosine + H2O <=> Inosine + Ammonia (R01560, EC 3.5.4.4). Catalysed by purine-nucleoside/S-methyl-5'-thioadenosine phosphorylase / adenosine deaminase: pgeF (EH233_26795).
5) Inosine <=> Hypoxanthine. Inosine + Orthophosphate <=> Hypoxanthine + alpha-D-Ribose 1-phosphate (R01863, EC 2.4.2.1). Catalysed by purine-nucleoside/S-methyl-5'-thioadenosine phosphorylase / adenosine deaminase: pgeF.
6) Hypoxanthine => Xanthine. Hypoxanthine + NAD+ + H2O <=> Xanthine + NADH + H+ (R01768, EC 1.17.1.4). Catalysed by xanthine dehydrogenase YagT iron-sulfur-binding subunit: EH233_09360.
7) Xanthine => Urate. Xanthine + NAD+ + H2O <=> Urate + NADH + H+ (R02103, EC 1.17.1.4). Catalysed by xanthine dehydrogenase YagT iron-sulfur-binding subunit: EH233_09360.

## Guanine ribonucleotide biosynthesis, IMP => GDP,GTP (module M00050, partly present)
1) IMP => Xanthosine 5'-phosphate. Reaction R01130.
2) Xanthosine 5'-phosphate => GMP. ATP + Xanthosine 5'-phosphate + Ammonia <=> AMP + Diphosphate + GMP (R01230, EC 6.3.5.2). Catalysed by GMP synthase (glutamine-hydrolysing): guaA (EH233_19945). Alternatively: ATP + Xanthosine 5'-phosphate + L-Glutamine + H2O <=> AMP + Diphosphate + GMP + L-Glutamate (R01231, EC 6.3.5.2). Catalysed by GMP synthase (glutamine-hydrolysing): guaA.
3) GMP <=> GDP. Reaction R00332.
4) GDP <=> GTP. ATP + GDP <=> ADP + GTP (R00330, EC 2.7.4.6). Catalysed by nucleoside-diphosphate kinase: EH233_11370.

## Guanine ribonucleotide degradation, GMP => Urate (module M00959, partly present)
1) GMP => Guanosine. GMP + H2O <=> Guanosine + Orthophosphate (R01227, EC 3.1.3.5). Catalysed by 5'/3'-nucleotidase: surE; 5'-nucleotidase / UDP-sugar diphosphatase: EH233_03620.
2) Guanosine <=> Guanine. Guanosine + Orthophosphate <=> Guanine + alpha-D-Ribose 1-phosphate (R02147, EC 2.4.2.1). Catalysed by purine-nucleoside/S-methyl-5'-thioadenosine phosphorylase / adenosine deaminase: pgeF.
3) Guanine => Xanthine. Reaction R01676.
4) Xanthine => Urate. Reaction R02103 (EH233_09360), as in step 7 of module M00958.

## Further reactions
5-Phosphoribosylamine => 5'-Phosphoribosylglycinamide. ATP + 5-Phosphoribosylamine + Glycine <=> ADP + Orthophosphate + 5'-Phosphoribosylglycinamide (R04144, EC 6.3.4.13). Catalysed by phosphoribosylamine---glycine ligase: purD (EH233_26915).
5'-Phosphoribosyl-N-formylglycinamide => 2-(Formamido)-N1-(5'-phosphoribosyl)acetamidine. ATP + 5'-Phosphoribosyl-N-formylglycinamide + L-Glutamine + H2O <=> ADP + Orthophosphate + 2-(Formamido)-N1-(5'-phosphoribosyl)acetamidine + L-Glutamate (R04463, EC 6.3.5.3). Catalysed by phosphoribosylformylglycinamidine synthase subunit PurS: purS (EH233_05940); phosphoribosylformylglycinamidine synthase subunit PurQ / glutaminase: purQ (EH233_05935); phosphoribosylformylglycinamidine synthase subunit PurL: purL (EH233_11040).
Aminoimidazole ribotide => 5-Carboxyamino-1-(5-phospho-D-ribosyl)imidazole. ATP + Aminoimidazole ribotide + HCO3- <=> ADP + Orthophosphate + 5-Carboxyamino-1-(5-phospho-D-ribosyl)imidazole (R07404, EC 6.3.4.18). Catalysed by 5-(carboxyamino)imidazole ribonucleotide synthase: EH233_01775.
5-Carboxyamino-1-(5-phospho-D-ribosyl)imidazole <=> 1-(5-Phospho-D-ribosyl)-5-amino-4-imidazolecarboxylate (R07405, EC 5.4.99.18). Catalysed by 5-(carboxyamino)imidazole ribonucleotide mutase: purE (EH233_10375).
1-(5'-Phosphoribosyl)-5-amino-4-(N-succinocarboxamide)-imidazole <=> 1-(5'-Phosphoribosyl)-5-amino-4-imidazolecarboxamide. 1-(5'-Phosphoribosyl)-5-amino-4-(N-succinocarboxamide)-imidazole <=> Fumarate + 1-(5'-Phosphoribosyl)-5-amino-4-imidazolecarboxamide (R04559, EC 4.3.2.2). Catalysed by adenylosuccinate lyase: EH233_06185.
dADP <=> dATP. ATP + dADP <=> ADP + dATP (R01137, EC 2.7.4.6). Catalysed by nucleoside-diphosphate kinase: EH233_11370.
dAMP <=> Deoxyadenosine. dAMP + H2O <=> Deoxyadenosine + Orthophosphate (R02088, EC 3.1.3.5). Catalysed by 5'/3'-nucleotidase: surE; 5'-nucleotidase / UDP-sugar diphosphatase: EH233_03620.
Adenosine <=> Adenine. Adenosine + Orthophosphate <=> Adenine + alpha-D-Ribose 1-phosphate (R01561, EC 2.4.2.1). Catalysed by purine-nucleoside/S-methyl-5'-thioadenosine phosphorylase / adenosine deaminase: pgeF.
Xanthosine 5'-phosphate => Xanthosine. Xanthosine 5'-phosphate + H2O <=> Xanthosine + Orthophosphate (R02719, EC 3.1.3.5). Catalysed by 5'/3'-nucleotidase: surE; 5'-nucleotidase / UDP-sugar diphosphatase: EH233_03620.
Urea => HCO3- + Ammonia. Urea + 2 H2O <=> HCO3- + 2 Ammonia (R13420, EC 3.5.1.5). Catalysed by urease subunit alpha: ureC (EH233_11135); urease subunit beta: EH233_11125; urease subunit gamma: ureA (EH233_11120).
ADP => P1,P4-Bis(5'-adenosyl)tetraphosphate. ADP + ATP <=> Orthophosphate + P1,P4-Bis(5'-adenosyl)tetraphosphate (R00126, EC 2.7.7.53). Catalysed by sulfate adenylyltransferase (ADP) / ATP adenylyltransferase: EH233_06600.
3',5'-Cyclic AMP => AMP. 3',5'-Cyclic AMP + H2O <=> AMP (R00191, EC 3.1.4.53). Catalysed by 3',5'-cyclic-AMP phosphodiesterase: cpdA (EH233_07350).
ATP => dATP. dATP + Thioredoxin disulfide + H2O <=> ATP + Thioredoxin (R02014, EC 1.17.4.2). Catalysed by ribonucleotide reductase, class II: nrdJ (EH233_08600).
dGDP <=> dGTP. ATP + dGDP <=> ADP + dGTP (R01857, EC 2.7.4.6). Catalysed by nucleoside-diphosphate kinase: EH233_11370.
dGTP => dGMP. dGTP + H2O <=> dGMP + Diphosphate (R01855, EC 3.6.1.-). Catalysed by XTP/dITP diphosphohydrolase: rdgB (EH233_27985).
dGMP <=> Deoxyguanosine. dGMP + H2O <=> Deoxyguanosine + Orthophosphate (R01968, EC 3.1.3.5). Catalysed by 5'/3'-nucleotidase: surE; 5'-nucleotidase / UDP-sugar diphosphatase: EH233_03620.
N6-Succino-2-amino-2'-deoxyadenylate => dZMP. N6-Succino-2-amino-2'-deoxyadenylate <=> dZMP + Fumarate (R12851, EC 4.3.2.2). Catalysed by adenylosuccinate lyase: EH233_06185.
dZDP => dZTP. dZDP + ATP <=> dZTP + ADP (R12853, EC 2.7.4.6). Catalysed by nucleoside-diphosphate kinase: EH233_11370.
GTP => dGTP. dGTP + Thioredoxin disulfide + H2O <=> GTP + Thioredoxin (R02020, EC 1.17.4.2). Catalysed by ribonucleotide reductase, class II: nrdJ.
IDP <=> ITP. ATP + IDP <=> ADP + ITP (R00722, EC 2.7.4.6). Catalysed by nucleoside-diphosphate kinase: EH233_11370.
ITP => IMP. ITP + H2O <=> IMP + Diphosphate (R00720, EC 3.6.1.66). Catalysed by XTP/dITP diphosphohydrolase: rdgB.
ADP-ribose => D-Ribose 5-phosphate. ADP-ribose + H2O <=> AMP + D-Ribose 5-phosphate (R01054, EC 3.6.1.13, 3.6.1.-). Catalysed by ADP-ribose diphosphatase: EH233_02630, EH233_17820.
XTP => Xanthosine 5'-phosphate. XTP + H2O <=> Xanthosine 5'-phosphate + Diphosphate (R02720, EC 3.6.1.66). Catalysed by XTP/dITP diphosphohydrolase: rdgB.
dIDP <=> dITP. ATP + dIDP <=> ADP + dITP (R03530, EC 2.7.4.6). Catalysed by nucleoside-diphosphate kinase: EH233_11370.
dITP => 2'-Deoxyinosine 5'-phosphate. dITP + H2O <=> 2'-Deoxyinosine 5'-phosphate + Diphosphate (R03531, EC 3.6.1.66). Catalysed by XTP/dITP diphosphohydrolase: rdgB.
3'-AMP => Adenosine. 3'-AMP + H2O <=> Adenosine + Orthophosphate (R01562, EC 3.1.3.6). Catalysed by 5'/3'-nucleotidase: surE.
Guanosine 3'-phosphate => Guanosine. Guanosine 3'-phosphate + H2O <=> Guanosine + Orthophosphate (R02148, EC 3.1.3.6). Catalysed by 5'/3'-nucleotidase: surE.
Sulfate => Adenylyl sulfate. ATP + Sulfate <=> Diphosphate + Adenylyl sulfate (R00529, EC 2.7.7.4). Catalysed by sulfate adenylyltransferase: sat (EH233_10245).
Adenylyl sulfate => P1,P4-Bis(5'-adenosyl)tetraphosphate. Adenylyl sulfate + ATP <=> Sulfate + P1,P4-Bis(5'-adenosyl)tetraphosphate (R01618, EC 2.7.7.53). Catalysed by sulfate adenylyltransferase (ADP) / ATP adenylyltransferase: EH233_06600.

## Modules complete in this genome
De novo purine biosynthesis, PRPP + glutamine => IMP (M00048)
Adenine ribonucleotide biosynthesis, IMP => ADP,ATP (M00049)
